Cardiolipin Biosynthesis CL(12:0/14:0/i-14:0/18:0) (SMP0264545, PW266339)

Organism: Mus musculus
Category: Metabolite Pathway / Metabolic
Propagated by homology from PW191847

Summary:
Cardiolipin (CL) is an important component of the inner mitochondrial membrane where it constitutes about 20% of the total lipid composition. It is essential for the optimal function of numerous enzymes that are involved in mitochondrial energy metabolism (Wikipedia). Cardiolipin biosynthesis occurs mainly in the mitochondria, but there also exists an alternative synthesis route for CDP-diacylglycerol that takes place in the endoplasmic reticulum. This second route may supplement this pathway. All membrane-localized enzymes are coloured dark green in the image. First, dihydroxyacetone phosphate (or glycerone phosphate) from glycolysis is used by the cytosolic enzyme glycerol-3-phosphate dehydrogenase [NAD(+)] to synthesize sn-glycerol 3-phosphate. Second, the mitochondrial outer membrane enzyme glycerol-3-phosphate acyltransferase esterifies an acyl-group to the sn-1 position of sn-glycerol 3-phosphate to form 1-acyl-sn-glycerol 3-phosphate (lysophosphatidic acid or LPA). Third, the enzyme 1-acyl-sn-glycerol-3-phosphate acyltransferase converts LPA into phosphatidic acid (PA or 1,2-diacyl-sn-glycerol 3-phosphate) by esterifying an acyl-group to the sn-2 position of the glycerol backbone. PA is then transferred to the inner mitochondrial membrane to continue cardiolipin synthesis. Fourth, magnesium-dependent phosphatidate cytidylyltransferase catalyzes the conversion of PA into CDP-diacylglycerol. Fifth, CDP-diacylglycerol--glycerol-3-phosphate 3-phosphatidyltransferase synthesizes phosphatidylglycerophosphate (PGP). Sixth, phosphatidylglycerophosphatase and protein-tyrosine phosphatase dephosphorylates PGP to form phosphatidylglycerol (PG). Last, cardiolipin synthase catalyzes the synthesis of cardiolipin by transferring a phosphatidyl group from a second CDP-diacylglycerol to PG. It requires a divalent metal cation cofactor.

Reactions among these elements:
1. Dihydroxyacetone phosphate + NADH => Glycerol 3-phosphate + NAD; catalysed by Glycerol-3-phosphate dehydrogenase [NAD(+)], cytoplasmic (Gpd1)
2. Lauroyl-CoA + Glycerol 3-phosphate => Coenzyme A + LysoPA(12:0/0:0); catalysed by Glycerol-3-phosphate acyltransferase (Gpam), glycerol-3-phosphate acyltransferase

Proteins:
Glycerol-3-phosphate dehydrogenase [NAD(+)], cytoplasmic (Gpd1, P13707); Glycerol-3-phosphate dehydrogenase [NAD(+)], cytoplasmic (Gpd1, Q5DTS5); 1-Acyl-sn-glycerol-3-phosphate acyltransferase epsilon (Agpat5, Q9D1E8); 1-acyl-sn-glycerol-3-phosphate acyltransferase epsilon (Agpat5, Q8CGN6); Phosphatidate cytidylyltransferase 2 (Cds2, Q99L43); Phosphatidate cytidylyltransferase 2 (Cds2, Q6NSU1); CDP-diacylglycerol--glycerol-3-phosphate 3-phosphatidyltransferase, mitochondrial (Pgs1, Q8BHF7); CDP-diacylglycerol--glycerol-3-phosphate 3-phosphatidyltransferase, mitochondrial (Pgs1, Q8R4R7); Phosphatidylglycerophosphatase and protein-tyrosine phosphatase 1 (Ptpmt1, Q66GT5); Phosphatidylglycerophosphatase and protein-tyrosine phosphatase 1 (Ptpmt1, Q9D622); Glycerol-3-phosphate acyltransferase; Cardiolipin synthase

Genes in the diagram:
Gpam, Crls1

Metabolites:
CDP-DG(12:0/14:0); Coenzyme A; Cytidine monophosphate; Cytidine triphosphate; Dihydroxyacetone phosphate; Glycerol 3-phosphate; Hydrogen Ion; Lauroyl-CoA; LysoPA(12:0/0:0); NAD; NADH; PA(12:0/14:0); PG(16:0/16:0); PGP(12:0/14:0); Phosphate; Pyrophosphate; Tetradecanoyl-CoA ; Water

References:
PMID 3027100, PMID 3755721, PMID 3015943, PMID 1721057, PMID 16682971, PMID 16141072